KBase model GCF_000020165.1: Pyruvate metabolism
Organism: Clostridium botulinum B str. Eklund 17B (NRP)
5 reactions and 15 genes.
The model file names no subsystems; reactions are grouped by the subsystem or pathway that their identifiers have in BiGG, VMH, KEGG or MetaCyc, so a group may be only a fragment of its pathway.

- 2 Cytochrome c3+ + L-Lactate ⇌ Pyruvate + 2 H+ + 2 Cytochrome c2+ in the cytosol. (S)-Lactate:ferricytochrome-c 2-oxidoreductase (EC 1.1.2.3), encoded by CLL_RS29935 and CLL_RS34425.
- ATP + Phosphate + Pyruvate ⇌ PPi + AMP + Phosphoenolpyruvate + 2 H+ in the cytosol. ATP:pyruvate,phosphate phosphotransferase (EC 2.7.9.1), encoded by CLL_RS22005.
- Acetyl-CoA + Formate ⇌ CoA + Pyruvate in the cytosol. Acetyl-CoA:formate C-acetyltransferase (EC 2.3.1.54), encoded by (CLL_RS24915 and CLL_RS29955 and CLL_RS26475 and CLL_RS24620 and CLL_RS25905) or (CLL_RS25920 and CLL_RS29950 and CLL_RS24910 and CLL_RS26470 and CLL_RS24625).
- NADP + L-Malate → NADPH + CO2 + Pyruvate in the cytosol. (S)-Malate:NADP+ oxidoreductase(oxaloacetate-decarboxylating) (EC 1.1.1.40), encoded by CLL_RS34750.
- H2O + (R)-S-Lactoylglutathione → GSH + H+ + D-Lactate in the cytosol. (R)-S-Lactoylglutathione hydrolase (EC 3.1.2.6), encoded by CLL_RS22585.